De Novo Triacylglycerol Biosynthesis TG(18:3(6Z,9Z,12Z)/20:0/20:4(8Z,11Z,14Z,17Z)) (SMP0075674, PW076690)

Organism: Bos taurus
Category: Metabolic
Propagated by homology from PW025350

Description:
A triglyceride (TG, triacylglycerol, TAG, or triacylglyceride) is an ester derived from glycerol and three fatty acids. Triglycerides are the main constituents of body fat in humans and other animals, as well as vegetable fat. They are also present in the blood to enable the bidirectional transference of adipose fat and blood glucose from the liver, and are a major component of human skin oils (Wikipedia). De novo biosynthesis of triglycerides is also known as the phosphatidic acid pathway, and it is mainly associated with the liver and adipose tissue. All membrane-localized enzymes are coloured dark green in the image. First, dihydroxyacetone phosphate (or glycerone phosphate) from glycolysis is used by the cytosolic enzyme glycerol-3-phosphate dehydrogenase [NAD(+)] to synthesize sn-glycerol 3-phosphate. Second, the mitochondrial outer membrane enzyme glycerol-3-phosphate acyltransferase esterifies an acyl-group to the sn-1 position of sn-glycerol 3-phosphate to form 1-acyl-sn-glycerol 3-phosphate (lysophosphatidic acid or LPA). The next three steps are localized to the endoplasmic reticulum membrane. The enzyme 1-acyl-sn-glycerol-3-phosphate acyltransferase converts LPA into phosphatidic acid (1,2-diacyl-sn-glycerol 3-phosphate) by esterifying an acyl-group to the sn-2 position of the glycerol backbone. Next, magnesium-dependent phosphatidate phosphatase catalyzes the conversion of phosphatidic acid into diacylglycerol. Last, the enzyme diacylglycerol O-acyltransferase synthesizes triacylglycerol from diacylglycerol and a fatty acyl-CoA.

Proteins:
Glycerol-3-phosphate dehydrogenase [NAD(+)], cytoplasmic (GPD1, Q5EA88); Dihydroxyacetone phosphate acyltransferase (GNPAT, A4IF87); Lipin 1 (LPIN1, E1BPE8); Diacylglycerol O-acyltransferase 1 (DGAT1, Q8MK44); 1-acyl-sn-glycerol-3-phosphate acyltransferase alpha (AGPAT1, Q95JH2)

Metabolites:
Coenzyme A; DG(18:3(6Z,9Z,12Z)/20:0/0:0); Dihydroxyacetone phosphate; Eicosanoyl-CoA; Eicosatetraenoyl-CoA; Glycerol 3-phosphate; Hydrogen Ion; LPA(18:3(6Z,9Z,12Z)/0:0); NAD; NADH; PA(18:3(6Z,9Z,12Z)/20:0); Phosphate; TG(18:3(6Z,9Z,12Z)/20:0/20:4(8Z,11Z,14Z,17Z)); Water; gamma-Linolenoyl-CoA

Steps:
1. NADH + Dihydroxyacetone phosphate + Hydrogen Ion => NAD + Glycerol 3-phosphate; catalyst: Glycerol-3-phosphate dehydrogenase [NAD(+)], cytoplasmic (GPD1)
2. gamma-Linolenoyl-CoA + Glycerol 3-phosphate => Coenzyme A + LPA(18:3(6Z,9Z,12Z)/0:0); catalyst: Dihydroxyacetone phosphate acyltransferase (GNPAT)
3. Transport: LPA(18:3(6Z,9Z,12Z)/0:0) [Mitochondrial Outer Membrane] => LPA(18:3(6Z,9Z,12Z)/0:0) [Endoplasmic Reticulum Membrane]
4. Eicosanoyl-CoA + LPA(18:3(6Z,9Z,12Z)/0:0) => Coenzyme A + PA(18:3(6Z,9Z,12Z)/20:0); catalyst: 1-acyl-sn-glycerol-3-phosphate acyltransferase alpha (AGPAT1)
5. Water + PA(18:3(6Z,9Z,12Z)/20:0) => DG(18:3(6Z,9Z,12Z)/20:0/0:0) + Phosphate; catalyst: Lipin 1 (LPIN1)
6. DG(18:3(6Z,9Z,12Z)/20:0/0:0) + Eicosatetraenoyl-CoA => Coenzyme A + TG(18:3(6Z,9Z,12Z)/20:0/20:4(8Z,11Z,14Z,17Z)); catalyst: Diacylglycerol O-acyltransferase 1 (DGAT1)

Linked pathways:
Glycolysis via Dihydroxyacetone phosphate

References:
PMID 8944226